Cardiolipin Biosynthesis CL(i-13:0/i-16:0/i-19:0/i-24:0) (SMP0058436, PW059361)

Organism: Homo sapiens
Category: Disease

Reactions:
1. NADH + Dihydroxyacetone phosphate + Hydrogen Ion => NAD + Glycerol 3-phosphate; catalyst: Glycerol-3-phosphate dehydrogenase [NAD(+)], cytoplasmic (GPD1)
2. Isotridecanoyl-CoA + Glycerol 3-phosphate => Coenzyme A + LPA(i-13:0/0:0); catalyst: Glycerol-3-phosphate acyltransferase 1, mitochondrial (GPAM)
3. LPA(i-13:0/0:0) + Isohexadecanoyl-CoA => Coenzyme A + PA(i-13:0/i-16:0); catalyst: 1-acyl-sn-glycerol-3-phosphate acyltransferase epsilon (AGPAT5)
4. PA(i-13:0/i-16:0) + Cytidine triphosphate => CDP-DG(i-13:0/i-16:0) + Pyrophosphate; catalyst: Phosphatidate cytidylyltransferase 2 (CDS2); EC 2.7.7.41
5. CDP-DG(i-13:0/i-16:0) + Glycerol 3-phosphate => Cytidine monophosphate + PGP(i-13:0/i-16:0); catalyst: CDP-diacylglycerol--glycerol-3-phosphate 3-phosphatidyltransferase, mitochondrial (PGS1); EC 2.7.8.5
6. Water + PGP(i-13:0/i-16:0) => PG(i-13:0/i-16:0) + Phosphate; catalyst: Phosphatidylglycerophosphatase and protein-tyrosine phosphatase 1 (PTPMT1)
7. PG(i-13:0/i-16:0) + CDP-DG(i-19:0/i-24:0) => CL(i-13:0/i-16:0/i-19:0/i-24:0) + Cytidine monophosphate; catalyst: Cardiolipin synthase (CRLS1)

Linked pathways:
Glycolysis via Dihydroxyacetone phosphate

Proteins:
Phosphatidate cytidylyltransferase 2 (CDS2, O95674); Cardiolipin synthase (CRLS1, Q9UJA2); CDP-diacylglycerol--glycerol-3-phosphate 3-phosphatidyltransferase, mitochondrial (PGS1, Q32NB8); Glycerol-3-phosphate acyltransferase 1, mitochondrial (GPAM, Q9HCL2); Glycerol-3-phosphate dehydrogenase [NAD(+)], cytoplasmic (GPD1, P21695); Phosphatidylglycerophosphatase and protein-tyrosine phosphatase 1 (PTPMT1, Q8WUK0); 1-acyl-sn-glycerol-3-phosphate acyltransferase epsilon (AGPAT5, Q9NUQ2)

Metabolites:
CDP-DG(i-13:0/i-16:0); CDP-DG(i-19:0/i-24:0); CL(i-13:0/i-16:0/i-19:0/i-24:0); Coenzyme A; Cytidine monophosphate; Cytidine triphosphate; Dihydroxyacetone phosphate; Glycerol 3-phosphate; Hydrogen Ion; Isohexadecanoyl-CoA; Isotridecanoyl-CoA; LPA(i-13:0/0:0); NAD; NADH; PA(i-13:0/i-16:0); PG(i-13:0/i-16:0); PGP(i-13:0/i-16:0); Phosphate; Pyrophosphate; Water

Description:
Cardiolipin (CL) is an important component of the inner mitochondrial membrane where it constitutes about 20% of the total lipid composition. It is essential for the optimal function of numerous enzymes that are involved in mitochondrial energy metabolism. (Wikipedia) Cardiolipin biosynthesis occurs mainly in the mitochondria, but there also exists an alternative synthesis route for CDP-diacylglycerol that takes place in the endoplasmic reticulum. This second route may supplement this pathway. All membrane-localized enzymes are coloured dark green in the image. First, dihydroxyacetone phosphate (or glycerone phosphate) from glycolysis is used by the cytosolic enzyme glycerol-3-phosphate dehydrogenase [NAD(+)] to synthesize sn-glycerol 3-phosphate. Second, the mitochondrial outer membrane enzyme glycerol-3-phosphate acyltransferase esterifies an acyl-group to the sn-1 position of sn-glycerol 3-phosphate to form 1-acyl-sn-glycerol 3-phosphate (lysophosphatidic acid or LPA). Third, the enzyme 1-acyl-sn-glycerol-3-phosphate acyltransferase converts LPA into phosphatidic acid (PA or 1,2-diacyl-sn-glycerol 3-phosphate) by esterifying an acyl-group to the sn-2 position of the glycerol backbone. PA is then transferred to the inner mitochondrial membrane to continue cardiolipin synthesis. Fourth, magnesium-dependent phosphatidate cytidylyltransferase catalyzes the conversion of PA into CDP-diacylglycerol. Fifth, CDP-diacylglycerol--glycerol-3-phosphate 3-phosphatidyltransferase synthesizes phosphatidylglycerophosphate (PGP). Sixth, phosphatidylglycerophosphatase and protein-tyrosine phosphatase dephosphorylates PGP to form phosphatidylglycerol (PG). Last, cardiolipin synthase catalyzes the synthesis of cardiolipin by transferring a phosphatidyl group from a second CDP-diacylglycerol to PG. It requires a divalent metal cation cofactor. Newly synthesized cardiolipins undergo remodeling, a process carried out by the enzyme tafazzin. A mutated tafazzin gene disrupts this post-synthetic remodeling and causes Barth syndrome (BTHS), an X-linked human disease (PMID: 16973164). BTHS patients seem to lack acyl specificity and consequently, many potential cardiolipin species can exist (PMID: 16226238).

References:
PMID 16678169, PMID 21173190, PMID 22409430, PMID 18238778, PMID 16460752, PMID 24549054, PMID 7772607, PMID 14702039, PMID 17974005